KBase model GCF_000008365.1: Valine, leucine and isoleucine degradation
Organism: Mycoplasma mobile 163K
7 reactions.
The model file names no subsystems; reactions are grouped by the subsystem or pathway that their identifiers have in BiGG, VMH, KEGG or MetaCyc, so a group may be only a fragment of its pathway.

1. L-leucine:NAD+ oxidoreductase(deaminating) (rxn00804_c0), EC 1.4.1.9
   NADH + NH3 + H+ + 4MOP => H2O + NAD + L-Leucine  (cytosol)
   KEGG R01088

2. L-Valine:NAD+ oxidoreductase(deaminating) (rxn01045_c0), EC 1.4.1.-, 1.4.1.23, 1.4.1.9
   NADH + NH3 + H+ + 3-Methyl-2-oxobutanoate => H2O + NAD + L-Valine  (cytosol)
   KEGG R01434

3. (S)-3-Hydroxy-3-methylglutaryl-CoA hydro-lyase (trans-3-methylglutaconyl-CoA-forming) (rxn01504_c0), EC 4.2.1.18
   HMG-CoA => H2O + 3-Methylglutaconyl-CoA  (cytosol)
   KEGG R02085

4. 3-Methylcrotonoyl-CoA:carbon-dioxide ligase (ADP-forming) (rxn02889_c0), EC 6.4.1.4
   ADP + Phosphate + H+ + 3-Methylglutaconyl-CoA => ATP + H2CO3 + Dimethylacryloyl-CoA  (cytosol)
   KEGG R04138

5. acetyl-CoA:propanoyl-CoA 2-C-acetyltransferase (rxn00676_c0), EC 2.3.1.16, 2.3.1.9
   Acetyl-CoA + Propionyl-CoA => CoA + 2-Methylacetoacetyl-CoA  (cytosol)
   KEGG R00927

6. (2S,3S)-3-hydroxy-2-methylbutanoyl-CoA:NAD+ oxidoreductase (rxn02933_c0), EC 1.1.1.178, 1.1.1.35
   NADH + H+ + 2-Methylacetoacetyl-CoA => NAD + 2-methyl-3-hydroxy-butyryl-CoA  (cytosol)
   KEGG R04203

7. (2S,3S)-3-Hydroxy-2-methylbutanoyl-CoA hydro-liase (rxn02934_c0), EC 4.2.1.17
   2-methyl-3-hydroxy-butyryl-CoA => H2O + Tiglyl-CoA  (cytosol)
   KEGG R04204